One subsystem of Mada106 (Talon-Jost/SynCom), a genome-scale metabolic model of an organism or community that the file does not name: 7 reactions and 1 gene.

1. Acetamide amidohydrolase, EC 3.5.1.4
   H2O + Acetamide -> NH3 + Acetate  (cytosol)
   Genes: gnl_DSMZ_unitig_0_quiver_consensus_3075994_3074651

2. 2-phenylacetamide amidohydrolase, EC 3.5.1.4
   H2O + H+ + 2-Phenylacetamide -> NH3 + PACT  (cytosol)
   Genes: gnl_DSMZ_unitig_0_quiver_consensus_3075994_3074651

3. Indole-3-acetamide amidohydrolase, EC 3.5.1.4
   H2O + Indole-3-acetamide -> NH3 + Indoleacetate  (cytosol)
   Genes: gnl_DSMZ_unitig_0_quiver_consensus_3075994_3074651

4. 4-Guanidinobutanamide amidohydrolase, EC 3.5.1.4
   H2O + 4-Guanidinobutanamide -> NH3 + 4-Guanidinobutanoate  (cytosol)
   Genes: gnl_DSMZ_unitig_0_quiver_consensus_3075994_3074651

5. AMID5, EC 3.5.1.4
   H2O + Acrylamide -> NH3 + Acrylate  (cytosol)
   Genes: gnl_DSMZ_unitig_0_quiver_consensus_3075994_3074651

6. Acylamide aminohydrolase, EC 3.5.1.4
   H2O + Benzamide -> NH3 + Benzoate  (cytosol)
   Genes: gnl_DSMZ_unitig_0_quiver_consensus_3075994_3074651

7. Monocarboxylic acid amide amidohydrolase, EC 3.5.1.4
   H2O + Monocarboxylic acid amide -> NH3 + Carboxylic acid  (cytosol)
   Genes: gnl_DSMZ_unitig_0_quiver_consensus_3075994_3074651

Subsystem: acrylonitrile degradation I